auto (LikeScience/finding-community-objective-functions): Lysine biosynthesis
Organism: an organism or community that the file does not name
11 reactions and 9 genes.
The model file names no subsystems; reactions are grouped by the subsystem or pathway that their identifiers have in BiGG, VMH, KEGG or MetaCyc, so a group may be only a fragment of its pathway.

1. N6-Acetyl-LL-2,6-diaminoheptanedioate amidohydrolase (rxn01972), EC 3.5.1.47
   H2O + N-acetyl-LL-2,6-diaminopimelate <-> Acetate + LL-2,6-Diaminopimelate  (cytosol)
   Genes: CAETHG_RS18870 or CAETHG_RS13365
   Note: GENE_LIST: (CAETHG_RS18870) or (CAETHG_RS13365);Gene Name: (CAETHG_RS18870) or (CAETHG_RS13365);Enzyme Name: N6-Acetyl-LL-2,6-diaminoheptanedioate amidohydrolase_c0;EC: Unknown

2. LL-2,6-Diaminoheptanedioate 2-epimerase (rxn01974), EC 5.1.1.7
   LL-2,6-Diaminopimelate <-> meso-2,6-Diaminopimelate  (cytosol)
   Genes: CAETHG_RS15555
   Note: GENE_LIST: CAETHG_RS15555;Gene Name: CAETHG_RS15555;Enzyme Name: LL-2,6-Diaminoheptanedioate 2-epimerase_c0;EC: Unknown

3. UDP-N-acetylmuramoyl-L-alanyl-D-glutamate:meso-2,6- (rxn02011), EC 6.3.2.13
   ATP + meso-2,6-Diaminopimelate + UDP-N-acetylmuramoyl-L-alanyl-D-glutamate -> ADP + H+ + Phosphate + UDP-N-acetylmuramoyl-L-alanyl-D-gamma-glutamyl-meso-2-6-diaminopimelate  (cytosol)
   Genes: CAETHG_RS15460
   Note: GENE_LIST: CAETHG_RS15460;Gene Name: CAETHG_RS15460;Enzyme Name: UDP-N-acetylmuramoyl-L-alanyl-D-glutamate:meso-2,6-_c0;EC: Unknown

4. UDP-N-acetylmuramoyl-L-alanyl-D-glutamyl-meso-2,6- (rxn03164), EC 6.3.2.10, 6.3.2.15
   ATP + UDP-N-acetylmuramoyl-L-alanyl-D-gamma-glutamyl-meso-2-6-diaminopimelate + Ala-Ala -> ADP + H+ + Phosphate + UDP-N-acetylmuramoyl-L-alanyl-D-glutamyl-6-carboxy-L-lysyl-D-alanyl- D-alanine  (cytosol)
   Note: GENE_LIST:;Gene Name:;Enzyme Name: UDP-N-acetylmuramoyl-L-alanyl-D-glutamyl-meso-2,6-_c0;EC: Unknown

5. meso-2,6-Diaminoheptanedioate carboxy-lyase (rxn00313), EC 4.1.1.20
   H+ + meso-2,6-Diaminopimelate -> CO2 + L-Lysine  (cytosol)
   Genes: CAETHG_RS08180
   Note: GENE_LIST: CAETHG_RS08180;Gene Name: CAETHG_RS08180;Enzyme Name: meso-2,6-Diaminoheptanedioate carboxy-lyase_c0;EC: Unknown

6. LL-2,6-diaminoheptanedioate:2-oxoglutarate aminotransferase (rxn07441), EC 2.6.1.83
   2-Oxoglutarate + LL-2,6-Diaminopimelate -> H+ + H2O + L-Glutamate + tetrahydrodipicolinate  (cytosol)
   Genes: CAETHG_RS17235
   Note: GENE_LIST: CAETHG_RS17235;Gene Name: CAETHG_RS17235;Enzyme Name: LL-2,6-diaminoheptanedioate:2-oxoglutarate aminotransferase_c0;EC: Unknown

7. Acetyl-CoA:L-2,3,4,5-tetrahydrodipicolinate N2-acetyltransferase (rxn03030), EC 2.3.1.89
   Acetyl-CoA + H2O + tetrahydrodipicolinate <-> CoA + L-2-Acetamido-6-oxopimelate  (cytosol)
   Genes: CAETHG_RS06545
   Note: GENE_LIST: CAETHG_RS06545;Gene Name: CAETHG_RS06545;Enzyme Name: Acetyl-CoA:L-2,3,4,5-tetrahydrodipicolinate N2-acetyltransferase_c0;EC: Unknown

8. Acetyl-L,L-diaminopimelate aminotransferase (rxn03086), EC 2.6.1.-
   2-Oxoglutarate + N-acetyl-LL-2,6-diaminopimelate <-> L-Glutamate + L-2-Acetamido-6-oxopimelate  (cytosol)
   Genes: CAETHG_RS06510
   Note: GENE_LIST: CAETHG_RS06510;Gene Name: CAETHG_RS06510;Enzyme Name: Acetyl-L,L-diaminopimelate aminotransferase_c0;EC: Unknown

9. 2-Hydroxybutane-1,2,4-tricarboxylate 2-oxoglutarate-lyase (rxn00202), EC 2.3.3.14, 4.1.3.21
   Acetyl-CoA + H2O + 2-Oxoglutarate -> H+ + CoA + Homocitrate  (cytosol)
   Genes: CAETHG_RS12680
   Note: GENE_LIST: CAETHG_RS12680;Gene Name: CAETHG_RS12680;Enzyme Name: 2-Hydroxybutane-1,2,4-tricarboxylate 2-oxoglutarate-lyase_c0;EC: Unknown

10. rxn03012, EC 3.5.99.-
   L-2-Amino-6-oxopimelate -> H+ + H2O + tetrahydrodipicolinate  (cytosol)
   Note: GENE_LIST:;Gene Name:;Enzyme Name: rxn03012_c0;EC: Unknown

11. 2,3,4,5-Tetrahydrodipicolinate:NADP+ oxidoreductase (rxn02929), EC 1.3.1.26
   H+ + NADPH + Dihydrodipicolinate -> NADP + tetrahydrodipicolinate  (cytosol)
   Note: GENE_LIST:;Gene Name:;Enzyme Name: 2,3,4,5-Tetrahydrodipicolinate:NADP+ oxidoreductase_c0;EC: Unknown

Genes: CAETHG_RS15555, CAETHG_RS17235, CAETHG_RS15460, CAETHG_RS08180, CAETHG_RS18870, CAETHG_RS13365, CAETHG_RS06545, CAETHG_RS12680, CAETHG_RS06510